Generated by homology with MetaCyc database (JunGeng/Microbiota-D3): partial TCA cycle (obligate autotrophs)
Organism: an organism or community that the file does not name
6 reactions and 5 genes.

1. fumarase;fumarate hydratase;fumarase C;fumarase A;fumarase B (FUMHYDR-RXN), EC 4.2.1.2
   (S)-malate <-> fumarate + H2O  (system)
   Genes: WP_004609440.1
   Rhea 12463; KEGG R01082

2. glutamate dehydrogenase 1 (NADP-dependent);glutamate dehydrogenase 2 (NADP-dependent);glutamate dehydrogenase (NADP-dependent);L-glutamate:NADP+ oxidoreductase (deaminating) (GLUTDEHYD-RXN), EC 1.4.1.4
   L-glutamate + NADP+ + H2O <-> 2-oxoglutarate + ammonium + NADPH + H+  (system)
   Genes: WP_004608799.1
   Rhea 11615; KEGG R00248

3. aspartate aminotransferase;aspartate transaminase (ASPAMINOTRANS-RXN), EC 2.6.1.1
   2-oxoglutarate + L-aspartate <-> L-glutamate + oxaloacetate  (system)
   Genes: WP_039903621.1
   Rhea 21827; KEGG R00355

4. citrate synthase (CITSYN-RXN), EC 2.3.3.16, 2.3.3.1
   acetyl-CoA + oxaloacetate + H2O -> citrate + CoA + H+  (system)
   Genes: WP_004609873.1
   Rhea 16846; KEGG R00351

5. citrate hydro-lyase;citrate dehydratase;citrate hydro-lyase (cis-aconitate-forming);aconitase;aconitate hydratase;Cytoplasmic aconitate hydratase (ACONITATEDEHYDR-RXN)
   citrate <-> cis-aconitate + H2O  (system)
   Genes: WP_039904729.1
   Rhea 10231; KEGG R01325

6. D-threo-isocitrate hydro-lyase (cis-aconitate-forming);aconitate hydratase;aconitase (ACONITATEHYDR-RXN)
   cis-aconitate + H2O <-> D-threo-isocitrate  (system)
   Genes: WP_039904729.1
   Rhea 22147; KEGG R01900